One subsystem of KBase model GCF_000355765.4, a genome-scale metabolic model of Nitrosospira lacus: 7 reactions and 4 genes.
The model file names no subsystems; reactions are grouped by the subsystem or pathway that their identifiers have in BiGG, VMH, KEGG or MetaCyc, so a group may be only a fragment of its pathway.

1. Undecaprenyl-diphosphate phosphohydrolase, EC 3.6.1.27
   H2O + Bactoprenyl diphosphate → Phosphate + 2 H+ + Undecaprenylphosphate  (cytosol)
   Genes: EBAPG3_RS14615

2. UDPMurAc(oyl-L-Ala-D-gamma-Glu-L-Lys-D-Ala-D-Ala):undecaprenyl-phosphate phospho-N-acetylmuramoyl-pentapeptide-transferase, EC 2.7.8.13
   Undecaprenylphosphate + UDPMurAc(oyl-L-Ala-D-gamma-Glu-L-Lys-D-Ala-D-Ala) ⇌ UMP + MurAc(oyl-L-Ala-D-gamma-Glu-L-Lys-D-Ala-D-Ala)-diphospho- undecaprenol  (cytosol)
   Genes: EBAPG3_RS00840

3. UDP-N-acetylmuramoyl-L-alanyl-gamma-D-glutamyl-meso-2,6-diaminopimeloyl-D-alanyl-D-alanine:undecaprenyl-phosphate phospho-N-acetylmuramoyl-pentapeptide-transferase, EC 2.7.8.13
   Undecaprenylphosphate + UDP-N-acetylmuramoyl-L-alanyl-D-glutamyl-6-carboxy-L-lysyl-D-alanyl- D-alanine ⇌ UMP + Undecaprenyl-diphospho-N-acetylmuramoyl-L-alanyl-D-glutamyl-meso-2-6-diaminopimeloyl-D-alanyl-D-alanine  (cytosol)
   Genes: EBAPG3_RS00840

4. UDP-N-acetyl-D-glucosamine:undecaprenyl-diphospho-N-acetylmuramoyl-L-alanyl-gamma-D-glutamyl-meso-2,6-diaminopimeloyl-D-alanyl-D-alanine 4-beta-N-acetylglucosaminlytransferase, EC 2.4.1.227
   UDP-N-acetylglucosamine + Undecaprenyl-diphospho-N-acetylmuramoyl-L-alanyl-D-glutamyl-meso-2-6-diaminopimeloyl-D-alanyl-D-alanine ⇌ UDP + Undecaprenyl-diphospho-N-acetylmuramoyl--N-acetylglucosamine-L-ala-D-glu-meso-2-6-diaminopimeloyl-D-ala-D-ala  (cytosol)
   Genes: EBAPG3_RS00825

5. Undecaprenyl-diphospho-N-acetylmuramoyl-(N-acetylglucosamine)-, EC 6.3.1.2
   ATP + NH3 + Undecaprenyl-diphospho-N-acetylmuramoyl--N-acetylglucosamine-L-ala-D-glu-meso-2-6-diaminopimeloyl-D-ala-D-ala → ADP + Phosphate + H+ + Undecaprenyl-diphospho-N-acetylmuramoyl-(N-acetylglucosamine)-L-alanyl-D-glutaminyl-meso-2,6-diaminopimeloyl-D-alanyl-D-alanine  (cytosol)
   Genes: EBAPG3_RS14625

6. UDP-N-acetyl-D-glucosamine:N-acetyl-alpha-D-muramyl(oyl-L-Ala-gamma-D-Glu-L-Lys-D-Ala-D-Ala)-diphosphoundecaprenol 4-beta-N-acetylglucosaminlytransferase, EC 2.4.1.227
   UDP-N-acetylglucosamine + MurAc(oyl-L-Ala-D-gamma-Glu-L-Lys-D-Ala-D-Ala)-diphospho- undecaprenol ⇌ UDP + Undecaprenyl-diphospho-N-acetylmuramoyl-(N-acetylglucosamine)-L-alanyl-gamma-D-glutamyl-L-lysyl-D-alanyl-D-alanine  (cytosol)
   Genes: EBAPG3_RS00825

7. Undecaprenyl-diphospho-N-acetylmuramoyl-(N-acetylglucosamine)-L-alanyl-gamma-D-glutamyl-L-lysyl-D-alanyl-D-alanine:ammonia ligase (ADP-forming), EC 6.3.5.-
   ATP + NH3 + Undecaprenyl-diphospho-N-acetylmuramoyl-(N-acetylglucosamine)-L-alanyl-gamma-D-glutamyl-L-lysyl-D-alanyl-D-alanine → ADP + Phosphate + H+ + Undecaprenyl-diphospho-N-acetylmuramoyl-(N-acetylglucosamine)-L-alanyl-D-isoglutaminyl-L-lysyl-D-alanyl-D-alanine  (cytosol)
   Genes: EBAPG3_RS14625

Genes: EBAPG3_RS00825, EBAPG3_RS00840, EBAPG3_RS14625, EBAPG3_RS14615

Subsystem: Peptidoglycan biosynthesis